One subsystem of AGORA2 Cutibacterium acnes HL020PA1, a genome-scale metabolic model of Cutibacterium acnes HL020PA1, version 2.01: 6 reactions and 9 genes.

- S-Alkyl-L-cysteine S-oxide <-> 2-aminoacrylic acid + Alkyl sulfenate in the cytosol. S-Alkyl-L-cysteine S-oxide alkyl-sulfenate-lyase, encoded by WP_002519144.1.
- 2 Aryl thiol + Hydroperoxide <-> H2O + alcohol + Oxidized thiol-containing reductant (R-S-S-R) in the cytosol. thiol-containing-reductant:hydroperoxide oxidoreductase, encoded by WP_002516758.1 or WP_002514430.1 or WP_002515818.1.
- Acetoacetate + Coenzyme M + NADP+ <-> CO2 + NADPH + 2-(2-Oxopropylthio)ethanesulfonate in the cytosol. 2-mercaptoethanesulfonate,acetoacetate:NADP+ oxidoreductase, encoded by WP_002515813.1.
- H2O + S-Methyl-3-phospho-1-thio-D-glycerate <-> H+ + S-Methyl-1-thio-D-glycerate + phosphate in the cytosol. S-Methyl-3-phospho-1-thio-D-glycerate phosphohydrolase, encoded by HMPREF9563_RS08325.
- H+ + NADPH + Oxidized thioredoxin <-> NADP+ + Reduced thioredoxin in the cytosol. Thioredoxin reductase (EC 1.8.1.9), encoded by HMPREF9563_RS08265. MetaNetX MNXR84310.
- 2 Reduced glutathione + thiosulfate(2-) <-> Oxidized glutathione + Hydrogen sulfide + Sulfite in the cytosol. Thiosulfate thiol sulfurtransferase, encoded by WP_002516976.1 or HMPREF9563_RS03710. MetaNetX MNXR84885.

Genes: WP_002519144.1, WP_002516758.1, WP_002514430.1, WP_002515818.1, WP_002515813.1, HMPREF9563_RS08325, HMPREF9563_RS08265, WP_002516976.1, HMPREF9563_RS03710

Subsystem: Sulfur metabolism